phospholipases in Thalassiosira pseudonana
Subsystem of 16bestgem Thalassiosira pseudonana, a genome-scale metabolic model of Thalassiosira pseudonana. It holds 4 reactions and 22 genes.

- a 1-phosphatidyl-1D-myo-inositol 4,5-bisphosphate + H2O => a 1,2-diacyl-sn-glycerol + D-myo-inositol (1,4,5)-trisphosphate + H+ in the cytosol. PIP2 phosphodiesterase, encoded by (THAPS_263246 and THAPSDRAFT_262103 and THAPSDRAFT_38652 and THAPSDRAFT_262104) or (THAPSDRAFT_37970) or (THAPSDRAFT_261572) or (THAPS_263246).
- a phosphatidylcholine + H2O => a phosphatidate + choline + H+ in the cytosol. Phospholipase D, encoded by (THAPSDRAFT_260875) or (THAPS_38071 and THAPSDRAFT_260875) or (THAPSDRAFT_17865) or (THAPSDRAFT_261844).
- a phosphatidylcholine + H2O => a 2-lysophosphatidylcholine + a fatty acid + H+ in the cytosol. Lecithinase A, encoded by (THAPSDRAFT_23984) or (THAPSDRAFT_36310) or (THAPSDRAFT_9695) or (THAPSDRAFT_41637) or (THAPSDRAFT_18089) or (THAPSDRAFT_1672) or (THAPSDRAFT_264297 and THAPSDRAFT_269487) or (THAPSDRAFT_33973) or (THAPSDRAFT_3244) or (THAPSDRAFT_269487) or (THAPSDRAFT_264297) or (THAPSDRAFT_2521) or (THAPSDRAFT_11709).
- a phosphatidylcholine + H2O => a 1,2-diacyl-sn-glycerol + phosphocholine + H+ in the cytosol. Phosphatidylcholine cholinephosphohydrolase, encoded by THAPS_263246 and THAPSDRAFT_262103 and THAPSDRAFT_38652 and THAPSDRAFT_262104.

Genes: THAPS_263246, THAPSDRAFT_262103, THAPSDRAFT_38652, THAPSDRAFT_262104, THAPSDRAFT_37970, THAPSDRAFT_261572, THAPSDRAFT_260875, THAPS_38071, THAPSDRAFT_17865, THAPSDRAFT_261844, THAPSDRAFT_23984, THAPSDRAFT_36310, THAPSDRAFT_9695, THAPSDRAFT_41637, THAPSDRAFT_18089, THAPSDRAFT_1672, THAPSDRAFT_264297, THAPSDRAFT_269487, THAPSDRAFT_33973, THAPSDRAFT_3244, THAPSDRAFT_2521, THAPSDRAFT_11709